A KEGG organism pathway
Organism: Novipirellula sp. SH528 (Prokaryotes > Bacteria > Planctomycetota > Novipirellula)
Projected from a reference pathway through KEGG orthologs, so not all of it need apply to this organism.
Only part of this genome's gene assignments is listed here.

[Reactions]
* (R)-Methylmalonyl-CoA <=> Succinyl-CoA (R00833, EC 5.4.99.2). Catalysed by methylmalonyl-CoA mutase: scpA (SH528x_004048).
* Succinate <=> Succinyl-CoA. ATP + Succinate + CoA <=> ADP + Orthophosphate + Succinyl-CoA (R00405, EC 6.2.1.5). Catalysed by succinyl-CoA synthetase alpha subunit: sucD (SH528x_001713); succinyl-CoA synthetase beta subunit: sucC (SH528x_001714).
* D-Glyceraldehyde 3-phosphate <=> Glycerone phosphate (R01015, EC 5.3.1.1). Catalysed by triosephosphate isomerase (TIM): tpiA (SH528x_007015).
* Acetyl phosphate <=> Acetyl-CoA. Acetyl-CoA + Orthophosphate <=> CoA + Acetyl phosphate (R00230, EC 2.3.1.8). Catalysed by putative phosphotransacetylase: pduL (SH528x_003096).
* Acetate <=> Acetyl-CoA. ATP + Acetate + CoA <=> AMP + Diphosphate + Acetyl-CoA (R00235, EC 6.2.1.1). Catalysed by acetyl-CoA synthetase: acs (SH528x_000636).
* Sulfate <=> Adenylyl sulfate. ATP + Sulfate <=> Diphosphate + Adenylyl sulfate (R00529, EC 2.7.7.4). Catalysed by sulfate adenylyltransferase subunit 2: cysD (SH528x_000722).
* Nitrite <=> Ammonia. Ammonia + 2 H2O + 6 Ferricytochrome c <=> Nitrite + 6 Ferrocytochrome c + 6 H+ (R05712, EC 1.7.2.2). Catalysed by cytochrome c nitrite reductase small subunit: nrfH (SH528x_006785).
* Pyruvate <=> Phosphoenolpyruvate. ATP + Pyruvate <=> ADP + Phosphoenolpyruvate (R00200, EC 2.7.1.40). Catalysed by pyruvate kinase: pyk (SH528x_007106).
* Pyruvate <=> Acetyl-CoA. Pyruvate + CoA + NAD+ <=> Acetyl-CoA + CO2 + NADH + H+ (R00209, EC 1.2.1.104). Catalysed by dihydrolipoyl dehydrogenase: lpdA (SH528x_000547), lpdA (SH528x_001321).
* 2-Oxoglutarate <=> Succinyl-CoA. 2-Oxoglutarate + CoA + NAD+ <=> Succinyl-CoA + CO2 + NADH + H+ (R08549, EC 1.2.1.105). Catalysed by dihydrolipoyl dehydrogenase: lpdA.
* L-Glutamyl-tRNA(Glu) <=> (S)-4-Amino-5-oxopentanoate. L-Glutamyl-tRNA(Glu) + NADPH + H+ <=> (S)-4-Amino-5-oxopentanoate + tRNA(Glu) + NADP+ (R04109, EC 1.2.1.70). Catalysed by glutamyl-tRNA reductase: hemA (SH528x_007443).
* 2,3,4,5-Tetrahydrodipicolinate <=> (2S,4S)-4-Hydroxy-2,3,4,5-tetrahydrodipicolinate. 2,3,4,5-Tetrahydrodipicolinate + NAD+ + H2O <=> (2S,4S)-4-Hydroxy-2,3,4,5-tetrahydrodipicolinate + NADH + H+ (R04198, EC 1.17.1.8). Catalysed by 4-hydroxy-tetrahydrodipicolinate reductase: dapB (SH528x_006664).
* 2,3,4,5-Tetrahydrodipicolinate <=> (2S,4S)-4-Hydroxy-2,3,4,5-tetrahydrodipicolinate. 2,3,4,5-Tetrahydrodipicolinate + NADP+ + H2O <=> (2S,4S)-4-Hydroxy-2,3,4,5-tetrahydrodipicolinate + NADPH + H+ (R04199, EC 1.17.1.8). Catalysed by 4-hydroxy-tetrahydrodipicolinate reductase: dapB.

Name of this pathway: Microbial metabolism in diverse environments - Novipirellula sp. SH528
KEGG pathway novi01120
Class: Pathway map
